One subsystem of Path2Models BMID000000142434, a genome-scale metabolic model of Propionibacterium acnes HL096PA1: 4 reactions and 1 gene.
The model assigns no subsystems; reactions are grouped by the KEGG pathway of their KEGG reaction, so a group may be only a fragment of its pathway. Arrows are two-way because the pipeline did not curate directions.

- H(+) + NADH(2-) + biphenyl + dioxygen <=> (1S,2R)-3-phenylcyclohexa-3,5-diene-1,2-diol + NAD(+) in the intracellular. biphenyl,NADH2:oxygen oxidoreductase (2,3-hydroxylating) (EC 1.14.12.18), encoded by PAGK_0633. KEGG R05263.
- H(+) + biphenyl + dioxygen + NADPH <=> (1S,2R)-3-phenylcyclohexa-3,5-diene-1,2-diol + NADP(+) in the intracellular. biphenyl,NADH:oxygen oxidoreductase (2,3-hydroxylating) (EC 1.14.12.18), encoded by PAGK_0633. KEGG R05264.
- H(+) + dioxygen + NADPH + 4-chlorobiphenyl <=> NADP(+) + (1S,2R)-3-(4-chlorophenyl)cyclohexa-3,5-diene-1,2-diol in the intracellular. R05262 (EC 1.14.12.18), encoded by PAGK_0633. KEGG R05262.
- H(+) + NADH(2-) + dioxygen + 4-chlorobiphenyl <=> (1S,2R)-3-(4-chlorophenyl)cyclohexa-3,5-diene-1,2-diol + NAD(+) in the intracellular. biphenyl,NADH:oxygen oxidoreductase (2,3-hydroxylating) (EC 1.14.12.18), encoded by PAGK_0633. KEGG R05261.

Subsystem: Dioxin degradation